# Cardiolipin Biosynthesis CL(a-13:0/a-15:0/a-21:0/22:0) (SMP0412062)

Organism: Mus musculus
Category: Metabolite Pathway / Metabolic

## Reactions among these elements
1. Dihydroxyacetone phosphate + NADH => Glycerol 3-phosphate + NAD; catalysed by Glycerol-3-phosphate dehydrogenase [NAD(+)], cytoplasmic (Gpd1)
2. Anteisotridecanoyl-CoA + Glycerol 3-phosphate => Coenzyme A + LysoPA(a-13:0/0:0); catalysed by Glycerol-3-phosphate acyltransferase
3. LysoPA(a-13:0/0:0) + Anteisopentadecanoyl-CoA => PA(a-13:0/a-15:0) + Coenzyme A; catalysed by 1-Acyl-sn-glycerol-3-phosphate acyltransferase epsilon
4. Cytidine triphosphate + PA(a-13:0/a-15:0) => Pyrophosphate + CDP-DG(a-13:0/a-15:0); catalysed by Phosphatidate cytidylyltransferase 2
5. CDP-DG(a-13:0/a-15:0) + Glycerol 3-phosphate => PGP(a-13:0/a-15:0) + Cytidine monophosphate; catalysed by CDP-diacylglycerol--glycerol-3-phosphate 3-phosphatidyltransferase, mitochondrial

## Proteins
Glycerol-3-phosphate dehydrogenase [NAD(+)], cytoplasmic (Gpd1, P13707); Glycerol-3-phosphate dehydrogenase [NAD(+)], cytoplasmic (Gpd1, Q5DTS5); 1-Acyl-sn-glycerol-3-phosphate acyltransferase epsilon (Agpat5, Q9D1E8); 1-acyl-sn-glycerol-3-phosphate acyltransferase epsilon (Agpat5, Q8CGN6); Phosphatidate cytidylyltransferase 2 (Cds2, Q99L43); Phosphatidate cytidylyltransferase 2 (Cds2, Q6NSU1); CDP-diacylglycerol--glycerol-3-phosphate 3-phosphatidyltransferase, mitochondrial (Pgs1, Q8BHF7); CDP-diacylglycerol--glycerol-3-phosphate 3-phosphatidyltransferase, mitochondrial (Pgs1, Q8R4R7); Phosphatidylglycerophosphatase and protein-tyrosine phosphatase 1 (Ptpmt1, Q66GT5); Phosphatidylglycerophosphatase and protein-tyrosine phosphatase 1 (Ptpmt1, Q9D622); Glycerol-3-phosphate acyltransferase; Cardiolipin synthase

## Genes in the diagram
Gpam, Crls1

## Metabolites
Anteisopentadecanoyl-CoA; Anteisotridecanoyl-CoA; CDP-DG(a-13:0/a-15:0); Coenzyme A; Cytidine monophosphate; Cytidine triphosphate; Dihydroxyacetone phosphate; Glycerol 3-phosphate; Hydrogen Ion; LysoPA(a-13:0/0:0); NAD; NADH; PA(a-13:0/a-15:0); PG(16:0/16:0); PGP(a-13:0/a-15:0); Phosphate; Pyrophosphate; Water

## Summary
Cardiolipin (CL) is an important component of the inner mitochondrial membrane where it constitutes about 20% of the total lipid composition. It is essential for the optimal function of numerous enzymes that are involved in mitochondrial energy metabolism (Wikipedia). Cardiolipin biosynthesis occurs mainly in the mitochondria, but there also exists an alternative synthesis route for CDP-diacylglycerol that takes place in the endoplasmic reticulum. This second route may supplement this pathway. All membrane-localized enzymes are coloured dark green in the image. First, dihydroxyacetone phosphate (or glycerone phosphate) from glycolysis is used by the cytosolic enzyme glycerol-3-phosphate dehydrogenase [NAD(+)] to synthesize sn-glycerol 3-phosphate. Second, the mitochondrial outer membrane enzyme glycerol-3-phosphate acyltransferase esterifies an acyl-group to the sn-1 position of sn-glycerol 3-phosphate to form 1-acyl-sn-glycerol 3-phosphate (lysophosphatidic acid or LPA). Third, the enzyme 1-acyl-sn-glycerol-3-phosphate acyltransferase converts LPA into phosphatidic acid (PA or 1,2-diacyl-sn-glycerol 3-phosphate) by esterifying an acyl-group to the sn-2 position of the glycerol backbone. PA is then transferred to the inner mitochondrial membrane to continue cardiolipin synthesis. Fourth, magnesium-dependent phosphatidate cytidylyltransferase catalyzes the conversion of PA into CDP-diacylglycerol. Fifth, CDP-diacylglycerol--glycerol-3-phosphate 3-phosphatidyltransferase synthesizes phosphatidylglycerophosphate (PGP). Sixth, phosphatidylglycerophosphatase and protein-tyrosine phosphatase dephosphorylates PGP to form phosphatidylglycerol (PG). Last, cardiolipin synthase catalyzes the synthesis of cardiolipin by transferring a phosphatidyl group from a second CDP-diacylglycerol to PG. It requires a divalent metal cation cofactor.

## References
PMID 3027100, PMID 3755721, PMID 3015943, PMID 1721057, PMID 16682971, PMID 16141072